One subsystem of Gut microbiome atlas model msp_0392, a genome-scale metabolic model of Firmicutes bacterium CAG:238 (metagenomic species pangenome msp_0392): 7 reactions.
The model file names no subsystems; reactions are grouped by the subsystem or pathway that their identifiers have in BiGG, VMH, KEGG or MetaCyc, so a group may be only a fragment of its pathway.

reaction | equation | compartment | EC | gene rule | PMID
Pyruvate:carbon-dioxide ligase (ADP-forming) | ATP + Pyruvate + H2CO3 ⇌ ADP + Phosphate + Oxaloacetate + H+ | cytosol | 6.4.1.1 | - | -
Citrate oxaloacetate-lyase ((pro-3S)-CH2COO- -> acetyl-CoA) | H2O + Acetyl-CoA + Oxaloacetate → CoA + H+ + Citrate | cytosol | 2.3.3.1, 2.3.3.3, 4.1.3.7 | - | -
citrate hydro-lyase | Citrate ⇌ H2O + cis-Aconitate | cytosol | 4.2.1.3, 4.2.1.4 | - | -
isocitrate hydro-lyase | Isocitrate ⇌ H2O + cis-Aconitate | cytosol | 4.2.1.3 | - | -
Isocitrate:NAD+ oxidoreductase (decarboxylating) | NAD + Isocitrate → NADH + CO2 + 2-Oxoglutarate | cytosol | 1.1.1.41, 1.1.1.286 | - | -
2-oxoglutarate:ferredoxin oxidoreductase (decarboxylating) | CoA + 2-Oxoglutarate + 2 Oxidizedferredoxin → CO2 + 2 H+ + Succinyl-CoA + 2 Reducedferredoxin | cytosol | 1.2.7.3 | - | -
Succinate:ubiquinone oxidoreductase | Succinate + Q ⇌ Fumarate + QH2 | cytosol | 1.3.5.1 | - | -

Subsystem: Citrate cycle (TCA cycle)